# Fatty acid degradation - Mycobacterium sp. MOTT36Y
KEGG pathway mmm00071
Organism: Mycobacterium sp. MOTT36Y (Prokaryotes > Bacteria > Actinomycetota > Mycobacterium)
Projected from a reference pathway through KEGG orthologs, so not all of it need apply to this organism.
Class: Metabolism > Lipid metabolism

beta-Oxidation (module M00087, complete in this genome)
Step 1: Palmitoyl-CoA => trans-Hexadec-2-enoyl-CoA. Palmitoyl-CoA + FAD <=> trans-Hexadec-2-enoyl-CoA + FADH2 (R01279, EC 1.3.3.6, 1.3.8.7, 1.3.8.8). Catalysed by acyl-CoA oxidase: W7S_09570; acyl-CoA dehydrogenase: W7S_00160, W7S_01325, W7S_03780, W7S_04750, W7S_13900, W7S_18880, W7S_19350, W7S_19395, W7S_23605, W7S_24305, W7S_24890; long-chain-acyl-CoA dehydrogenase: W7S_11320, W7S_17230, W7S_23480.
Step 2: trans-Hexadec-2-enoyl-CoA <=> (S)-3-Hydroxyhexadecanoyl-CoA. (S)-3-Hydroxyhexadecanoyl-CoA <=> trans-Hexadec-2-enoyl-CoA + H2O (R04738, EC 4.2.1.17). Catalysed by enoyl-CoA hydratase: W7S_05385, W7S_07400, W7S_15625, W7S_18680; 3-hydroxyacyl-CoA dehydrogenase / enoyl-CoA hydratase / 3-hydroxybutyryl-CoA epimerase: W7S_04180.
Step 3: (S)-3-Hydroxyhexadecanoyl-CoA <=> 3-Oxopalmitoyl-CoA. (S)-3-Hydroxyhexadecanoyl-CoA + NAD+ <=> 3-Oxopalmitoyl-CoA + NADH + H+ (R04737, EC 1.1.1.35). Catalysed by 3-hydroxyacyl-CoA dehydrogenase / enoyl-CoA hydratase / 3-hydroxybutyryl-CoA epimerase: W7S_04180.
Step 4: 3-Oxopalmitoyl-CoA <=> Tetradecanoyl-CoA + Acetyl-CoA. Tetradecanoyl-CoA + Acetyl-CoA <=> CoA + 3-Oxopalmitoyl-CoA (R03991, EC 2.3.1.16). Catalysed by acetyl-CoA acyltransferase: W7S_03540, W7S_03790, W7S_05785, W7S_09785, W7S_17550, W7S_20215.
Step 5: Tetradecanoyl-CoA => trans-Tetradec-2-enoyl-CoA. Tetradecanoyl-CoA + FAD <=> trans-Tetradec-2-enoyl-CoA + FADH2 (R03990, EC 1.3.3.6, 1.3.8.7, 1.3.8.8). Catalysed by acyl-CoA oxidase: W7S_09570; acyl-CoA dehydrogenase: W7S_00160, W7S_01325, W7S_03780, W7S_04750, W7S_13900, W7S_18880, W7S_19350, W7S_19395, W7S_23605, W7S_24305, W7S_24890; long-chain-acyl-CoA dehydrogenase: W7S_11320, W7S_17230, W7S_23480.
Step 6: trans-Tetradec-2-enoyl-CoA <=> (S)-3-Hydroxytetradecanoyl-CoA. (S)-3-Hydroxytetradecanoyl-CoA <=> trans-Tetradec-2-enoyl-CoA + H2O (R04740, EC 4.2.1.17). Catalysed by enoyl-CoA hydratase: W7S_05385, W7S_07400, W7S_15625, W7S_18680; 3-hydroxyacyl-CoA dehydrogenase / enoyl-CoA hydratase / 3-hydroxybutyryl-CoA epimerase: W7S_04180.
Step 7: (S)-3-Hydroxytetradecanoyl-CoA <=> 3-Oxotetradecanoyl-CoA. (S)-3-Hydroxytetradecanoyl-CoA + NAD+ <=> 3-Oxotetradecanoyl-CoA + NADH (R04739, EC 1.1.1.35). Catalysed by 3-hydroxyacyl-CoA dehydrogenase / enoyl-CoA hydratase / 3-hydroxybutyryl-CoA epimerase: W7S_04180.
Step 8: 3-Oxotetradecanoyl-CoA <=> Lauroyl-CoA + Acetyl-CoA. Lauroyl-CoA + Acetyl-CoA <=> CoA + 3-Oxotetradecanoyl-CoA (R03858, EC 2.3.1.16). Catalysed by acetyl-CoA acyltransferase: W7S_03540, W7S_03790, W7S_05785, W7S_09785, W7S_17550, W7S_20215.
Step 9: Lauroyl-CoA => 2-trans-Dodecenoyl-CoA. Lauroyl-CoA + FAD <=> 2-trans-Dodecenoyl-CoA + FADH2 (R03857, EC 1.3.3.6, 1.3.8.7, 1.3.8.8). Catalysed by acyl-CoA oxidase: W7S_09570; acyl-CoA dehydrogenase: W7S_00160, W7S_01325, W7S_03780, W7S_04750, W7S_13900, W7S_18880, W7S_19350, W7S_19395, W7S_23605, W7S_24305, W7S_24890; long-chain-acyl-CoA dehydrogenase: W7S_11320, W7S_17230, W7S_23480.
Step 10: 2-trans-Dodecenoyl-CoA <=> (S)-3-Hydroxydodecanoyl-CoA. (S)-3-Hydroxydodecanoyl-CoA <=> 2-trans-Dodecenoyl-CoA + H2O (R04170, EC 4.2.1.17). Catalysed by enoyl-CoA hydratase: W7S_05385, W7S_07400, W7S_15625, W7S_18680; 3-hydroxyacyl-CoA dehydrogenase / enoyl-CoA hydratase / 3-hydroxybutyryl-CoA epimerase: W7S_04180.
Step 11: (S)-3-Hydroxydodecanoyl-CoA <=> 3-Oxododecanoyl-CoA. (S)-3-Hydroxydodecanoyl-CoA + NAD+ <=> 3-Oxododecanoyl-CoA + NADH + H+ (R04741, EC 1.1.1.35). Catalysed by 3-hydroxyacyl-CoA dehydrogenase / enoyl-CoA hydratase / 3-hydroxybutyryl-CoA epimerase: W7S_04180.
Step 12: 3-Oxododecanoyl-CoA <=> Decanoyl-CoA + Acetyl-CoA. Decanoyl-CoA + Acetyl-CoA <=> CoA + 3-Oxododecanoyl-CoA (R04742, EC 2.3.1.16). Catalysed by acetyl-CoA acyltransferase: W7S_03540, W7S_03790, W7S_05785, W7S_09785, W7S_17550, W7S_20215.
Step 13: Decanoyl-CoA => trans-Dec-2-enoyl-CoA. Decanoyl-CoA + FAD <=> trans-Dec-2-enoyl-CoA + FADH2 (R04754, EC 1.3.3.6, 1.3.8.7, 1.3.8.8). Catalysed by acyl-CoA oxidase: W7S_09570; acyl-CoA dehydrogenase: W7S_00160, W7S_01325, W7S_03780, W7S_04750, W7S_13900, W7S_18880, W7S_19350, W7S_19395, W7S_23605, W7S_24305, W7S_24890; long-chain-acyl-CoA dehydrogenase: W7S_11320, W7S_17230, W7S_23480.
Step 14: trans-Dec-2-enoyl-CoA <=> (S)-Hydroxydecanoyl-CoA. (S)-Hydroxydecanoyl-CoA <=> trans-Dec-2-enoyl-CoA + H2O (R04744, EC 4.2.1.17). Catalysed by enoyl-CoA hydratase: W7S_05385, W7S_07400, W7S_15625, W7S_18680; 3-hydroxyacyl-CoA dehydrogenase / enoyl-CoA hydratase / 3-hydroxybutyryl-CoA epimerase: W7S_04180.
Step 15: (S)-Hydroxydecanoyl-CoA <=> 3-Oxodecanoyl-CoA. Reaction R04743. No gene is listed for this step.
Step 16: 3-Oxodecanoyl-CoA <=> Octanoyl-CoA + Acetyl-CoA. Octanoyl-CoA + Acetyl-CoA <=> CoA + 3-Oxodecanoyl-CoA (R03778, EC 2.3.1.16). Catalysed by acetyl-CoA acyltransferase: W7S_03540, W7S_03790, W7S_05785, W7S_09785, W7S_17550, W7S_20215.
Step 17: Octanoyl-CoA => trans-Oct-2-enoyl-CoA. Octanoyl-CoA + FAD <=> trans-Oct-2-enoyl-CoA + FADH2 (R03777, EC 1.3.3.6, 1.3.8.7, 1.3.8.8). Catalysed by acyl-CoA oxidase: W7S_09570; acyl-CoA dehydrogenase: W7S_00160, W7S_01325, W7S_03780, W7S_04750, W7S_13900, W7S_18880, W7S_19350, W7S_19395, W7S_23605, W7S_24305, W7S_24890; long-chain-acyl-CoA dehydrogenase: W7S_11320, W7S_17230, W7S_23480.
Step 18: trans-Oct-2-enoyl-CoA <=> (S)-3-Hydroxyoctanoyl-CoA. (S)-3-Hydroxyoctanoyl-CoA <=> trans-Oct-2-enoyl-CoA + H2O (R04746, EC 4.2.1.17). Catalysed by enoyl-CoA hydratase: W7S_05385, W7S_07400, W7S_15625, W7S_18680; 3-hydroxyacyl-CoA dehydrogenase / enoyl-CoA hydratase / 3-hydroxybutyryl-CoA epimerase: W7S_04180.
Step 19: (S)-3-Hydroxyoctanoyl-CoA <=> 3-Oxooctanoyl-CoA. (S)-3-Hydroxyoctanoyl-CoA + NAD+ <=> 3-Oxooctanoyl-CoA + NADH + H+ (R04745, EC 1.1.1.35). Catalysed by 3-hydroxyacyl-CoA dehydrogenase / enoyl-CoA hydratase / 3-hydroxybutyryl-CoA epimerase: W7S_04180.
Step 20: 3-Oxooctanoyl-CoA <=> Hexanoyl-CoA + Acetyl-CoA. Hexanoyl-CoA + Acetyl-CoA <=> CoA + 3-Oxooctanoyl-CoA (R04747, EC 2.3.1.16). Catalysed by acetyl-CoA acyltransferase: W7S_03540, W7S_03790, W7S_05785, W7S_09785, W7S_17550, W7S_20215.
Step 21: Hexanoyl-CoA => trans-Hex-2-enoyl-CoA. Hexanoyl-CoA + FAD <=> trans-Hex-2-enoyl-CoA + FADH2 (R04751, EC 1.3.3.6, 1.3.8.7, 1.3.8.8). Catalysed by acyl-CoA oxidase: W7S_09570; acyl-CoA dehydrogenase: W7S_00160, W7S_01325, W7S_03780, W7S_04750, W7S_13900, W7S_18880, W7S_19350, W7S_19395, W7S_23605, W7S_24305, W7S_24890; long-chain-acyl-CoA dehydrogenase: W7S_11320, W7S_17230, W7S_23480.
Step 22: trans-Hex-2-enoyl-CoA <=> (S)-Hydroxyhexanoyl-CoA. (S)-Hydroxyhexanoyl-CoA <=> trans-Hex-2-enoyl-CoA + H2O (R04749, EC 4.2.1.17). Catalysed by enoyl-CoA hydratase: W7S_05385, W7S_07400, W7S_15625, W7S_18680; 3-hydroxyacyl-CoA dehydrogenase / enoyl-CoA hydratase / 3-hydroxybutyryl-CoA epimerase: W7S_04180.
Step 23: (S)-Hydroxyhexanoyl-CoA <=> 3-Oxohexanoyl-CoA. (S)-Hydroxyhexanoyl-CoA + NAD+ <=> 3-Oxohexanoyl-CoA + NADH + H+ (R04748, EC 1.1.1.35). Catalysed by 3-hydroxyacyl-CoA dehydrogenase / enoyl-CoA hydratase / 3-hydroxybutyryl-CoA epimerase: W7S_04180.
Step 24: 3-Oxohexanoyl-CoA <=> Butanoyl-CoA + Acetyl-CoA. Acetyl-CoA + Butanoyl-CoA <=> CoA + 3-Oxohexanoyl-CoA (R01177, EC 2.3.1.16, 2.3.1.9). Catalysed by acetyl-CoA C-acetyltransferase: W7S_02505, W7S_02570, W7S_02675, W7S_04175, W7S_04470, W7S_04675, W7S_05400, W7S_06730, W7S_06860, W7S_06980, W7S_08275, W7S_08285, W7S_08680, W7S_10965, W7S_13015, W7S_13740, W7S_18865, W7S_24175; acetyl-CoA acyltransferase: W7S_03540, W7S_03790, W7S_05785, W7S_09785, W7S_17550, W7S_20215.
Step 25: Butanoyl-CoA => Crotonoyl-CoA. Butanoyl-CoA + FAD <=> FADH2 + Crotonoyl-CoA (R01175, EC 1.3.3.6, 1.3.8.7). Catalysed by acyl-CoA oxidase: W7S_09570; acyl-CoA dehydrogenase: W7S_00160, W7S_01325, W7S_03780, W7S_04750, W7S_13900, W7S_18880, W7S_19350, W7S_19395, W7S_23605, W7S_24305, W7S_24890.
Step 26: Crotonoyl-CoA <=> (S)-3-Hydroxybutanoyl-CoA. (S)-3-Hydroxybutanoyl-CoA <=> Crotonoyl-CoA + H2O (R03026, EC 4.2.1.17). Catalysed by enoyl-CoA hydratase: W7S_05385, W7S_07400, W7S_15625, W7S_18680; 3-hydroxyacyl-CoA dehydrogenase / enoyl-CoA hydratase / 3-hydroxybutyryl-CoA epimerase: W7S_04180.
Step 27: (S)-3-Hydroxybutanoyl-CoA <=> Acetoacetyl-CoA. (S)-3-Hydroxybutanoyl-CoA + NAD+ <=> Acetoacetyl-CoA + NADH + H+ (R01975, EC 1.1.1.35). Catalysed by 3-hydroxyacyl-CoA dehydrogenase / enoyl-CoA hydratase / 3-hydroxybutyryl-CoA epimerase: W7S_04180.
Step 28: Acetoacetyl-CoA <=> Acetyl-CoA. 2 Acetyl-CoA <=> CoA + Acetoacetyl-CoA (R00238, EC 2.3.1.16, 2.3.1.9). Catalysed by acetyl-CoA C-acetyltransferase: W7S_02505, W7S_02570, W7S_02675, W7S_04175, W7S_04470, W7S_04675, W7S_05400, W7S_06730, W7S_06860, W7S_06980, W7S_08275, W7S_08285, W7S_08680, W7S_10965, W7S_13015, W7S_13740, W7S_18865, W7S_24175; acetyl-CoA acyltransferase: W7S_03540, W7S_03790, W7S_05785, W7S_09785, W7S_17550, W7S_20215.

Further reactions
Hexadecanoic acid <=> Palmitoyl-CoA. ATP + Hexadecanoic acid + CoA <=> AMP + Palmitoyl-CoA + Diphosphate (R01280, EC 6.2.1.3). Catalysed by long-chain-fatty-acid---CoA ligase: W7S_06895, W7S_09035, W7S_10715.
(S)-3-Hydroxybutanoyl-CoA <=> (R)-3-Hydroxybutanoyl-CoA (R03276, EC 5.1.2.3). Catalysed by 3-hydroxyacyl-CoA dehydrogenase / enoyl-CoA hydratase / 3-hydroxybutyryl-CoA epimerase: W7S_04180.
Acyl-carrier protein + Long-chain fatty acid <=> Long-chain acyl-[acyl-carrier protein]. ATP + Long-chain fatty acid + Acyl-carrier protein <=> AMP + Diphosphate + Long-chain acyl-[acyl-carrier protein] (R01406, EC 6.2.1.20). Catalysed by long-chain-fatty-acid--[acyl-carrier-protein] ligase: W7S_00135, W7S_13130.
Glutaryl-CoA => Crotonoyl-CoA. Glutaryl-CoA + FAD <=> FADH2 + Crotonoyl-CoA + CO2 (R02487, EC 1.3.8.6). Catalysed by glutaryl-CoA dehydrogenase: W7S_23475.
Primary alcohol <=> Aldehyde. Primary alcohol + NAD+ <=> Aldehyde + NADH + H+ (R00623, EC 1.1.1.1). Catalysed by S-(hydroxymethyl)glutathione dehydrogenase / alcohol dehydrogenase: W7S_02935, W7S_09780; alcohol dehydrogenase, propanol-preferring: W7S_13045.
Aldehyde <=> Fatty acid. Aldehyde + NAD+ + H2O <=> Fatty acid + NADH + H+ (R00631, EC 1.2.1.3). Catalysed by aldehyde dehydrogenase (NAD+): W7S_02970, W7S_03920, W7S_04005, W7S_05780, W7S_06085, W7S_07225, W7S_08335, W7S_08775, W7S_08945, W7S_16945, W7S_24370, W7S_24905, W7S_25190.
Fatty acid => omega-Hydroxy fatty acid. Fatty acid + Oxygen + 2 Reduced rubredoxin + 2 H+ <=> omega-Hydroxy fatty acid + 2 Oxidized rubredoxin + H2O (R01347, EC 1.14.15.3). Catalysed by alkane 1-monooxygenase: W7S_20340.
Oxidized rubredoxin => Reduced rubredoxin. 2 Reduced rubredoxin + NAD+ + H+ <=> 2 Oxidized rubredoxin + NADH (R02000, EC 1.18.1.3). Catalysed by 3-phenylpropionate/trans-cinnamate dioxygenase ferredoxin reductase component: W7S_13005.
Reduced rubredoxin + Alkane => Primary alcohol + Oxidized rubredoxin. Alkane + 2 Reduced rubredoxin + Oxygen + 2 H+ <=> 2 Oxidized rubredoxin + Primary alcohol + H2O (R02281, EC 1.14.15.3). Catalysed by alkane 1-monooxygenase: W7S_20340.

Modules complete in this genome
beta-Oxidation, acyl-CoA synthesis (M00086)
beta-Oxidation (M00087)
